Pathway: Nucleotide metabolism - Taeniopygia guttata (zebra finch)
KEGG pathway tgu01232
Organism: Taeniopygia guttata (zebra finch) (Eukaryotes > Animals > Birds > Passeriformes)
Genes are placed on KEGG's reference pathway by orthology. The organism may not use every step.
Class: Pathway map

[Deoxyribonucleotide biosynthesis, ADP/GDP/CDP/UDP => dATP/dGTP/dCTP/dUTP (module M00053, complete in this genome)]
(1) ADP => dADP. dADP + Thioredoxin disulfide + H2O <=> Thioredoxin + ADP (R02017, EC 1.17.4.1). Catalysed by ribonucleoside-diphosphate reductase subunit M1: RRM1 (115497664); ribonucleoside-diphosphate reductase subunit M2: RRM2 (100231721), RRM2B (100231760).
(2) dADP <=> dATP. ATP + dADP <=> ADP + dATP (R01137, EC 2.7.4.6). Catalysed by nucleoside-diphosphate kinase: NME2 (100190757), NME6 (100222652), NME3 (100229249), NME1 (100231279), NME7 (100232302), 115497263; adenylate/nucleoside-diphosphate kinase: AK9 (100218581).
(3) New starting compound: GDP => dGDP. dGDP + Thioredoxin disulfide + H2O <=> GDP + Thioredoxin (R02019, EC 1.17.4.1). Catalysed by ribonucleoside-diphosphate reductase subunit M1: RRM1; ribonucleoside-diphosphate reductase subunit M2: RRM2, RRM2B.
(4) dGDP <=> dGTP. ATP + dGDP <=> ADP + dGTP (R01857, EC 2.7.4.6). Catalysed by nucleoside-diphosphate kinase: NME2, NME6, NME3, NME1, NME7, 115497263; adenylate/nucleoside-diphosphate kinase: AK9.
(5) New starting compound: CDP => dCDP. dCDP + Thioredoxin disulfide + H2O <=> Thioredoxin + CDP (R02024, EC 1.17.4.1). Catalysed by ribonucleoside-diphosphate reductase subunit M1: RRM1; ribonucleoside-diphosphate reductase subunit M2: RRM2, RRM2B.
(6) dCDP <=> dCTP. ATP + dCDP <=> ADP + dCTP (R02326, EC 2.7.4.6). Catalysed by nucleoside-diphosphate kinase: NME2, NME6, NME3, NME1, NME7, 115497263; adenylate/nucleoside-diphosphate kinase: AK9.
(7) New starting compound: UDP <=> dUDP. dUDP + Thioredoxin disulfide + H2O <=> Thioredoxin + UDP (R02018, EC 1.17.4.1). Catalysed by ribonucleoside-diphosphate reductase subunit M1: RRM1; ribonucleoside-diphosphate reductase subunit M2: RRM2, RRM2B.
(8) dUDP <=> dUTP. ATP + dUDP <=> ADP + dUTP (R02331, EC 2.7.4.6). Catalysed by nucleoside-diphosphate kinase: NME2, NME6, NME3, NME1, NME7, 115497263; adenylate/nucleoside-diphosphate kinase: AK9.

[Adenine ribonucleotide degradation, AMP => Urate (module M00958, complete in this genome)]
(1) AMP => IMP. AMP + H2O <=> IMP + Ammonia (R00181, EC 3.5.4.6). Catalysed by AMP deaminase: AMPD1 (100226906), AMPD2 (100229702), AMPD3 (100230537).
(2) IMP => Inosine. IMP + H2O <=> Inosine + Orthophosphate (R01126, EC 3.1.3.5). Catalysed by 5'-nucleotidase: 100218400, NT5C1A (100222768), NT5C1B (100224575), NT5M (100224831), NT5C2 (100227659), 100229613; 5'-nucleotidase: NT5E (100231749).
(3) From the substrate of step 1: AMP => Adenosine. AMP + H2O <=> Adenosine + Orthophosphate (R00183, EC 3.1.3.5). Catalysed by 5'-nucleotidase: 100218400, NT5C1A, NT5C1B, NT5M, NT5C2, 100229613; 5'-nucleotidase: NT5E.
(4) Adenosine => Inosine. Adenosine + H2O <=> Inosine + Ammonia (R01560, EC 3.5.4.4). Catalysed by adenosine deaminase: ADA (100230548); purine-nucleoside/S-methyl-5'-thioadenosine phosphorylase / adenosine deaminase: LACC1 (100229210); adenosine deaminase CECR1: ADA2 (100223090).
(5) Inosine <=> Hypoxanthine. Inosine + Orthophosphate <=> Hypoxanthine + alpha-D-Ribose 1-phosphate (R01863, EC 2.4.2.1). Catalysed by purine-nucleoside phosphorylase: PNP (100217951); purine-nucleoside/S-methyl-5'-thioadenosine phosphorylase / adenosine deaminase: LACC1.
(6) Hypoxanthine => Xanthine. Hypoxanthine + NAD+ + H2O <=> Xanthine + NADH + H+ (R01768, EC 1.17.1.4). Catalysed by xanthine dehydrogenase/oxidase: XDH (100222890). Alternatively: Hypoxanthine + Oxygen + H2O <=> Xanthine + Hydrogen peroxide (R01769, EC 1.17.3.2). Catalysed by xanthine dehydrogenase/oxidase: XDH.
(7) Xanthine => Urate. Xanthine + NAD+ + H2O <=> Urate + NADH + H+ (R02103, EC 1.17.1.4). Catalysed by xanthine dehydrogenase/oxidase: XDH. Alternatively: Xanthine + H2O + Oxygen <=> Urate + Hydrogen peroxide (R02107, EC 1.17.3.2). Catalysed by xanthine dehydrogenase/oxidase: XDH.

[Pyrimidine deoxyribonucleotide biosynthesis, UDP => dTTP (module M00938, complete in this genome)]
(1) UDP <=> dUDP. Reaction R02018 (RRM1, RRM2, RRM2B), as in step 7 of module M00053.
(2) dUDP <=> dUTP. Reaction R02331 (NME2, NME6, NME3, NME1, NME7, 115497263, AK9), as in step 8 of module M00053.
(3) dUTP => dUMP. dUTP + H2O <=> dUMP + Diphosphate (R02100, EC 3.6.1.23). Catalysed by dUTP diphosphatase: DUT (100190125).
(4) dUMP => dTMP. dUMP + 5,10-Methylenetetrahydrofolate <=> Dihydrofolate + dTMP (R02101, EC 2.1.1.45). Catalysed by thymidylate synthase: TYMS (100222097).
(5) dTMP => dTDP. ATP + dTMP <=> ADP + dTDP (R02094, EC 2.7.4.9). Catalysed by dTMP kinase: DTYMK (100228224).
(6) dTDP <=> dTTP. ATP + dTDP <=> ADP + dTTP (R02093, EC 2.7.4.6). Catalysed by nucleoside-diphosphate kinase: NME2, NME6, NME3, NME1, NME7, 115497263; adenylate/nucleoside-diphosphate kinase: AK9.

[Adenine ribonucleotide biosynthesis, IMP => ADP,ATP (module M00049, complete in this genome)]
(1) IMP => N6-(1,2-Dicarboxyethyl)-AMP. GTP + IMP + L-Aspartate <=> GDP + Orthophosphate + N6-(1,2-Dicarboxyethyl)-AMP (R01135, EC 6.3.4.4). Catalysed by adenylosuccinate synthase: ADSS1 (100218499), ADSS2 (100230160).
(2) N6-(1,2-Dicarboxyethyl)-AMP => AMP. N6-(1,2-Dicarboxyethyl)-AMP <=> Fumarate + AMP (R01083, EC 4.3.2.2). Catalysed by adenylosuccinate lyase: ADSL (100220571).
(3) AMP <=> ADP. ATP + AMP <=> 2 ADP (R00127, EC 2.7.4.3). Catalysed by adenylate kinase: AK2 (100219949), AK8 (100226314), AK5 (100229919), AK7 (100231546), AK4 (115496245); adenylate kinase: AK6 (100228585); adenylate/nucleoside-diphosphate kinase: AK9. Alternatively: Nucleoside triphosphate + AMP <=> NDP + ADP (R00333, EC 2.7.4.10). Catalysed by nucleoside-triphosphate--adenylate kinase: AK3 (100190159).
(4) ADP <=> ATP. ATP + NDP <=> ADP + Nucleoside triphosphate (R00331, EC 2.7.4.6). Catalysed by nucleoside-diphosphate kinase: NME2, NME6, NME3, NME1, NME7, 115497263; adenylate/nucleoside-diphosphate kinase: AK9.

[Guanine ribonucleotide biosynthesis, IMP => GDP,GTP (module M00050, complete in this genome)]
(1) IMP => Xanthosine 5'-phosphate. IMP + NAD+ + H2O <=> Xanthosine 5'-phosphate + NADH + H+ (R01130, EC 1.1.1.205). Catalysed by IMP dehydrogenase: IMPDH2 (100220774).
(2) Xanthosine 5'-phosphate => GMP. ATP + Xanthosine 5'-phosphate + Ammonia <=> AMP + Diphosphate + GMP (R01230, EC 6.3.5.2). Catalysed by GMP synthase (glutamine-hydrolysing): GMPS (100227486). Alternatively: ATP + Xanthosine 5'-phosphate + L-Glutamine + H2O <=> AMP + Diphosphate + GMP + L-Glutamate (R01231, EC 6.3.5.2). Catalysed by GMP synthase (glutamine-hydrolysing): GMPS.
(3) GMP <=> GDP. ATP + GMP <=> ADP + GDP (R00332, EC 2.7.4.8). Catalysed by guanylate kinase: 116806624.
(4) GDP <=> GTP. ATP + GDP <=> ADP + GTP (R00330, EC 2.7.4.6). Catalysed by nucleoside-diphosphate kinase: NME2, NME6, NME3, NME1, NME7, 115497263; adenylate/nucleoside-diphosphate kinase: AK9.

[Pyrimidine ribonucleotide biosynthesis, UMP => UDP/UTP,CDP/CTP (module M00052, complete in this genome)]
(1) UMP <=> UDP. ATP + UMP <=> ADP + UDP (R00158, EC 2.7.4.14). Catalysed by UMP-CMP kinase: CMPK1 (100229908); UMP-CMP kinase 2, mitochondrial: CMPK2 (100224095).
(2) UDP <=> UTP. ATP + UDP <=> ADP + UTP (R00156, EC 2.7.4.6). Catalysed by nucleoside-diphosphate kinase: NME2, NME6, NME3, NME1, NME7, 115497263; adenylate/nucleoside-diphosphate kinase: AK9.
(3) UTP => CTP. ATP + UTP + Ammonia <=> ADP + Orthophosphate + CTP (R00571, EC 6.3.4.2). Catalysed by CTP synthase: CTPS2 (100220282), CTPS1 (100231399). Alternatively: ATP + UTP + L-Glutamine + H2O <=> ADP + Orthophosphate + CTP + L-Glutamate (R00573, EC 6.3.4.2). Catalysed by CTP synthase: CTPS2, CTPS1.
(4) CTP <=> CDP. ATP + CDP <=> ADP + CTP (R00570, EC 2.7.4.6). Catalysed by nucleoside-diphosphate kinase: NME2, NME6, NME3, NME1, NME7, 115497263; adenylate/nucleoside-diphosphate kinase: AK9.

[Guanine ribonucleotide degradation, GMP => Urate (module M00959, complete in this genome)]
(1) GMP => Guanosine. GMP + H2O <=> Guanosine + Orthophosphate (R01227, EC 3.1.3.5). Catalysed by 5'-nucleotidase: 100218400, NT5C1A, NT5C1B, NT5M, NT5C2, 100229613; 5'-nucleotidase: NT5E.
(2) Guanosine <=> Guanine. Guanosine + Orthophosphate <=> Guanine + alpha-D-Ribose 1-phosphate (R02147, EC 2.4.2.1). Catalysed by purine-nucleoside phosphorylase: PNP; purine-nucleoside/S-methyl-5'-thioadenosine phosphorylase / adenosine deaminase: LACC1.
(3) Guanine => Xanthine. Guanine + H2O <=> Xanthine + Ammonia (R01676, EC 3.5.4.3). Catalysed by guanine deaminase: GDA (100217616).
(4) Xanthine => Urate. Reaction R02103 (XDH), as in step 7 of module M00958. Alternatively: Reaction R02107 (XDH), as in step 7 of module M00958.

[Further reactions]
ADP => AMP. ADP + H2O <=> AMP + Orthophosphate (R00122, EC 3.6.1.5). Catalysed by apyrase: ENTPD3 (100221575), ENTPD1 (100226299), 100229162, 105760940, ENTPD8 (115497587).
Adenine <=> AMP. AMP + Diphosphate <=> Adenine + 5-Phospho-alpha-D-ribose 1-diphosphate (R00190, EC 2.4.2.7). Catalysed by adenine phosphoribosyltransferase: APRT (100190623).
Hypoxanthine => IMP. IMP + Diphosphate <=> Hypoxanthine + 5-Phospho-alpha-D-ribose 1-diphosphate (R01132, EC 2.4.2.8). Catalysed by hypoxanthine phosphoribosyltransferase: HPRT1 (100231349), 115496882.
GDP => GMP. GDP + H2O <=> GMP + Orthophosphate (R00328, EC 3.6.1.5, 3.6.1.6). Catalysed by apyrase: ENTPD3, ENTPD1, 100229162, 105760940, ENTPD8; ectonucleoside triphosphate diphosphohydrolase 5/6: ENTPD5 (100220000), ENTPD6 (100224923); soluble calcium-activated nucleotidase 1: CANT1 (100219260); ectonucleoside triphosphate diphosphohydrolase 4: ENTPD4 (100227643).
GMP => IMP. IMP + Ammonia + NADP+ <=> GMP + NADPH + H+ (R01134, EC 1.7.1.7). Catalysed by GMP reductase: GMPR (100228013).
Deoxyguanosine => dGMP. ATP + Deoxyguanosine <=> ADP + dGMP (R01967, EC 2.7.1.113). Catalysed by deoxycitidine/deoxyadenosine/deoxyguanosine kinase: 100220427, DCK (100223331); deoxyguanosine kinase: DGUOK (115498156).
dGMP => Deoxyguanosine. dGMP + H2O <=> Deoxyguanosine + Orthophosphate (R01968, EC 3.1.3.5, 3.1.3.89). Catalysed by 5'-nucleotidase: 100218400, NT5C1A, NT5C1B, NT5M, NT5C2, 100229613; 5'-deoxynucleotidase: HDDC2 (100231139); 5'-nucleotidase: NT5E.
Deoxyguanosine <=> Guanine. Deoxyguanosine + Orthophosphate <=> Guanine + 2-Deoxy-D-ribose 1-phosphate (R01969, EC 2.4.2.1). Catalysed by purine-nucleoside phosphorylase: PNP.
Guanine => GMP. GMP + Diphosphate <=> Guanine + 5-Phospho-alpha-D-ribose 1-diphosphate (R01229, EC 2.4.2.8). Catalysed by hypoxanthine phosphoribosyltransferase: HPRT1, 115496882.
dGMP <=> dGDP. ATP + dGMP <=> ADP + dGDP (R02090, EC 2.7.4.8). Catalysed by guanylate kinase: 116806624.
CDP => CMP. CDP + H2O <=> CMP + Orthophosphate (R00514, EC 3.6.1.5). Catalysed by apyrase: ENTPD3, ENTPD1, 100229162, 105760940, ENTPD8.
UMP => Uridine. UMP + H2O <=> Uridine + Orthophosphate (R00963, EC 3.1.3.5). Catalysed by 5'-nucleotidase: 100218400, NT5C1A, NT5C1B, NT5M, NT5C2, 100229613; 5'-nucleotidase: NT5E.
Uridine => UMP. ATP + Uridine <=> ADP + UMP (R00964, EC 2.7.1.48). Catalysed by uridine kinase: UCK2 (100190152), UCKL1 (100218174), 100218564, UCK1 (100229204).
Uridine => UMP. GTP + Uridine <=> GDP + UMP (R00968, EC 2.7.1.48). Catalysed by uridine kinase: UCK2, UCKL1, 100218564, UCK1.
Uridine <=> Uracil. Uridine + Orthophosphate <=> Uracil + alpha-D-Ribose 1-phosphate (R01876, EC 2.4.2.3). Catalysed by uridine phosphorylase: UPP1 (100224766), UPP2 (100227727).
CMP => Cytidine. CMP + H2O <=> Cytidine + Orthophosphate (R00511, EC 3.1.3.5, 3.1.3.91). Catalysed by 5'-nucleotidase: 100218400, NT5C1A, NT5C1B, NT5M, NT5C2, 100229613; 5'-nucleotidase: NT5E; 7-methylguanosine nucleotidase: NT5C3A (100228312), NT5C3B (100229995).
Cytidine => CMP. ATP + Cytidine <=> ADP + CMP (R00513, EC 2.7.1.48). Catalysed by uridine kinase: UCK2, UCKL1, 100218564, UCK1.
CMP <=> CDP. ATP + CMP <=> ADP + CDP (R00512, EC 2.7.4.14). Catalysed by UMP-CMP kinase: CMPK1; UMP-CMP kinase 2, mitochondrial: CMPK2.
Cytidine => CMP. GTP + Cytidine <=> GDP + CMP (R00517, EC 2.7.1.48). Catalysed by uridine kinase: UCK2, UCKL1, 100218564, UCK1.
Cytidine => Uridine. Cytidine + H2O <=> Uridine + Ammonia (R01878, EC 3.5.4.5). Catalysed by cytidine deaminase: CDA (100232725).
dCMP => dUMP. dCMP + H2O <=> dUMP + Ammonia (R01663, EC 3.5.4.12). Catalysed by dCMP deaminase: DCTD (100227016).
dUMP => dUDP. ATP + dUMP <=> ADP + dUDP (R02098, EC 2.7.4.9). Catalysed by dTMP kinase: DTYMK.
dUMP => Deoxyuridine. dUMP + H2O <=> Deoxyuridine + Orthophosphate (R02102, EC 3.1.3.5, 3.1.3.89). Catalysed by 5'-nucleotidase: 100218400, NT5C1A, NT5C1B, NT5M, NT5C2, 100229613; 5'-deoxynucleotidase: HDDC2; 5'-nucleotidase: NT5E.
Deoxyuridine => dUMP. ATP + Deoxyuridine <=> ADP + dUMP (R02099, EC 2.7.1.21). Catalysed by thymidine kinase: TK1 (100223988).
dCMP => Deoxycytidine. dCMP + H2O <=> Deoxycytidine + Orthophosphate (R01664, EC 3.1.3.5, 3.1.3.89). Catalysed by 5'-nucleotidase: 100218400, NT5C1A, NT5C1B, NT5M, NT5C2, 100229613; 5'-deoxynucleotidase: HDDC2; 5'-nucleotidase: NT5E.
Deoxycytidine => dCMP. ATP + Deoxycytidine <=> ADP + dCMP (R01666, EC 2.7.1.74). Catalysed by deoxycitidine/deoxyadenosine/deoxyguanosine kinase: 100220427, DCK.
dCMP <=> dCDP. ATP + dCMP <=> ADP + dCDP (R01665, EC 2.7.4.14). Catalysed by UMP-CMP kinase: CMPK1; UMP-CMP kinase 2, mitochondrial: CMPK2.
Deoxycytidine => Deoxyuridine. Deoxycytidine + H2O <=> Deoxyuridine + Ammonia (R02485, EC 3.5.4.5). Catalysed by cytidine deaminase: CDA.
dTMP => Thymidine. dTMP + H2O <=> Thymidine + Orthophosphate (R01569, EC 3.1.3.5, 3.1.3.89). Catalysed by 5'-nucleotidase: 100218400, NT5C1A, NT5C1B, NT5M, NT5C2, 100229613; 5'-deoxynucleotidase: HDDC2; 5'-nucleotidase: NT5E.
Thymidine => dTMP. ATP + Thymidine <=> ADP + dTMP (R01567, EC 2.7.1.21). Catalysed by thymidine kinase: TK1.
Thymidine <=> Thymine. Thymidine + Orthophosphate <=> Thymine + 2-Deoxy-D-ribose 1-phosphate (R01570, EC 2.4.2.4). Catalysed by thymidine phosphorylase: TYMP (115492593).
dTDP => dTMP. dTDP + H2O <=> dTMP + Orthophosphate (R02092, EC 3.6.1.5). Catalysed by apyrase: ENTPD3, ENTPD1, 100229162, 105760940, ENTPD8.
dTTP => dTDP. dTTP + H2O <=> dTDP + Orthophosphate (R02095, EC 3.6.1.5). Catalysed by apyrase: ENTPD3, ENTPD1, 100229162, 105760940, ENTPD8.
dTTP => dTMP. dTTP + H2O <=> dTMP + Diphosphate (R11323, EC 3.6.1.9, 3.6.1.-). Catalysed by ectonucleotide pyrophosphatase/phosphodiesterase family member 1/3: ENPP3 (100219928), ENPP1 (100228551); putative bifunctional nucleoside triphosphate pyrophosphatase / methyltransferase: ASMTL (105758650).
Adenosine <=> AMP. ATP + Adenosine <=> ADP + AMP (R00185, EC 2.7.1.20). Catalysed by adenosine kinase: ADK (100230888).
Adenosine <=> Adenine. Adenosine + Orthophosphate <=> Adenine + alpha-D-Ribose 1-phosphate (R01561, EC 2.4.2.1). Catalysed by purine-nucleoside phosphorylase: PNP; purine-nucleoside/S-methyl-5'-thioadenosine phosphorylase / adenosine deaminase: LACC1.
Xanthine => Xanthosine 5'-phosphate. Xanthosine 5'-phosphate + Diphosphate <=> Xanthine + 5-Phospho-alpha-D-ribose 1-diphosphate (R02142, EC 2.4.2.8). Catalysed by hypoxanthine phosphoribosyltransferase: HPRT1, 115496882.
Xanthosine 5'-phosphate => Xanthosine. Xanthosine 5'-phosphate + H2O <=> Xanthosine + Orthophosphate (R02719, EC 3.1.3.5). Catalysed by 5'-nucleotidase: 100218400, NT5C1A, NT5C1B, NT5M, NT5C2, 100229613; 5'-nucleotidase: NT5E.
Xanthosine <=> Xanthine. Xanthosine + Orthophosphate <=> Xanthine + alpha-D-Ribose 1-phosphate (R02297, EC 2.4.2.1). Catalysed by purine-nucleoside phosphorylase: PNP.
ATP => ADP. ATP + H2O <=> ADP + Orthophosphate (R00086, EC 3.6.1.15, 3.6.1.5, 3.6.1.-). Catalysed by adenosinetriphosphatase: ENTPD2 (100227326); apyrase: ENTPD3, ENTPD1, 100229162, 105760940, ENTPD8; nucleoside-triphosphatase: NTPCR (100190207).
ATP => AMP. ATP + H2O <=> AMP + Diphosphate (R00087, EC 3.6.1.9). Catalysed by ectonucleotide pyrophosphatase/phosphodiesterase family member 1/3: ENPP3, ENPP1.
GTP => GDP. GTP + H2O <=> GDP + Orthophosphate (R00335, EC 3.6.1.5). Catalysed by apyrase: ENTPD3, ENTPD1, 100229162, 105760940, ENTPD8.
GTP => GMP. GTP + H2O <=> GMP + Diphosphate (R00426, EC 3.6.1.9). Catalysed by ectonucleotide pyrophosphatase/phosphodiesterase family member 1/3: ENPP3, ENPP1.
UTP => UDP. UTP + H2O <=> UDP + Orthophosphate (R00159, EC 3.6.1.5). Catalysed by apyrase: ENTPD3, ENTPD1, 100229162, 105760940, ENTPD8.
UTP => UMP. UTP + H2O <=> UMP + Diphosphate (R00662, EC 3.6.1.9, 3.6.1.-). Catalysed by ectonucleotide pyrophosphatase/phosphodiesterase family member 1/3: ENPP3, ENPP1; putative bifunctional nucleoside triphosphate pyrophosphatase / methyltransferase: ASMTL.
CTP => CMP. CTP + H2O <=> CMP + Diphosphate (R00515, EC 3.6.1.9, 3.6.1.-). Catalysed by ectonucleotide pyrophosphatase/phosphodiesterase family member 1/3: ENPP3, ENPP1; putative bifunctional nucleoside triphosphate pyrophosphatase / methyltransferase: ASMTL.
CTP => CDP. CTP + H2O <=> CDP + Orthophosphate (R00569, EC 3.6.1.5). Catalysed by apyrase: ENTPD3, ENTPD1, 100229162, 105760940, ENTPD8.
XTP => Xanthosine 5'-phosphate. XTP + H2O <=> Xanthosine 5'-phosphate + Diphosphate (R02720, EC 3.6.1.66). Catalysed by XTP/dITP diphosphohydrolase: ITPA (100190278).
dIDP <=> dITP. ATP + dIDP <=> ADP + dITP (R03530, EC 2.7.4.6). Catalysed by nucleoside-diphosphate kinase: NME2, NME6, NME3, NME1, NME7, 115497263; adenylate/nucleoside-diphosphate kinase: AK9.
dITP => 2'-Deoxyinosine 5'-phosphate. dITP + H2O <=> 2'-Deoxyinosine 5'-phosphate + Diphosphate (R03531, EC 3.6.1.66). Catalysed by XTP/dITP diphosphohydrolase: ITPA.
2'-Deoxyinosine 5'-phosphate => Deoxyinosine. 2'-Deoxyinosine 5'-phosphate + H2O <=> Deoxyinosine + Orthophosphate (R12958, EC 3.1.3.5, 3.1.3.89). Catalysed by 5'-nucleotidase: 100218400, NT5C1A, NT5C1B, NT5M, NT5C2, 100229613; 5'-deoxynucleotidase: HDDC2; 5'-nucleotidase: NT5E.
Deoxyinosine <=> Hypoxanthine. Deoxyinosine + Orthophosphate <=> Hypoxanthine + 2-Deoxy-D-ribose 1-phosphate (R02748, EC 2.4.2.1). Catalysed by purine-nucleoside phosphorylase: PNP.
dIDP => 2'-Deoxyinosine 5'-phosphate. dIDP + H2O <=> 2'-Deoxyinosine 5'-phosphate + Orthophosphate (R10235, EC 3.6.1.64). Catalysed by U8 snoRNA-decapping enzyme: NUDT16L1 (100190266).
ITP => IDP. ITP + H2O <=> IDP + Orthophosphate (R00719, EC 3.6.1.5). Catalysed by apyrase: ENTPD3, ENTPD1, 100229162, 105760940, ENTPD8.
IDP <=> ITP. ATP + IDP <=> ADP + ITP (R00722, EC 2.7.4.6). Catalysed by nucleoside-diphosphate kinase: NME2, NME6, NME3, NME1, NME7, 115497263; adenylate/nucleoside-diphosphate kinase: AK9.
IDP => IMP. IDP + H2O <=> IMP + Orthophosphate (R00961, EC 3.6.1.5, 3.6.1.6, 3.6.1.64). Catalysed by apyrase: ENTPD3, ENTPD1, 100229162, 105760940, ENTPD8; ectonucleoside triphosphate diphosphohydrolase 5/6: ENTPD5, ENTPD6; soluble calcium-activated nucleotidase 1: CANT1; ectonucleoside triphosphate diphosphohydrolase 4: ENTPD4; U8 snoRNA-decapping enzyme: NUDT16L1.
dAMP <=> dADP. ATP + dAMP <=> ADP + dADP (R01547, EC 2.7.4.3). Catalysed by adenylate kinase: AK2, AK8, AK5, AK7, AK4; adenylate kinase: AK6; adenylate/nucleoside-diphosphate kinase: AK9.
dAMP => Deoxyadenosine. dAMP + H2O <=> Deoxyadenosine + Orthophosphate (R02088, EC 3.1.3.5, 3.1.3.89). Catalysed by 5'-nucleotidase: 100218400, NT5C1A, NT5C1B, NT5M, NT5C2, 100229613; 5'-deoxynucleotidase: HDDC2; 5'-nucleotidase: NT5E.
Deoxyadenosine => dAMP. ATP + Deoxyadenosine <=> ADP + dAMP (R02089, EC 2.7.1.76). Catalysed by deoxycitidine/deoxyadenosine/deoxyguanosine kinase: 100220427, DCK.
Deoxyadenosine => Deoxyinosine. Deoxyadenosine + H2O <=> Deoxyinosine + Ammonia (R02556, EC 3.5.4.4). Catalysed by adenosine deaminase: ADA; adenosine deaminase CECR1: ADA2.
Deoxyadenosine <=> Adenine. Deoxyadenosine + Orthophosphate <=> Adenine + 2-Deoxy-D-ribose 1-phosphate (R02557, EC 2.4.2.1). Catalysed by purine-nucleoside phosphorylase: PNP.

[Modules complete in this genome]
Adenine ribonucleotide biosynthesis, IMP => ADP,ATP (M00049)
Guanine ribonucleotide biosynthesis, IMP => GDP,GTP (M00050)
Pyrimidine ribonucleotide biosynthesis, UMP => UDP/UTP,CDP/CTP (M00052)
Deoxyribonucleotide biosynthesis, ADP/GDP/CDP/UDP => dATP/dGTP/dCTP/dUTP (M00053)
Pyrimidine deoxyribonucleotide biosynthesis, UDP => dTTP (M00938)
Guanine ribonucleotide degradation, GMP => Urate (M00959)
Adenine ribonucleotide degradation, AMP => Urate (M00958)
